One subsystem of Path2Models BMID000000140568, a genome-scale metabolic model of Synechococcus sp. (strain RCC307): 12 reactions and 13 genes.
The model assigns no subsystems; reactions are grouped by the KEGG pathway of their KEGG reaction, so a group may be only a fragment of its pathway. Arrows are two-way because the pipeline did not curate directions.

1. 1-(5-phospho-D-ribosyl)-ATP:diphosphate phospho-alpha-D-ribosyl-transferase, EC 2.4.2.17
   ATP + 5-phosphoribosyl diphosphate <-> diphosphate(3-) + 1-(5-phospho-D-ribosyl)-ATP  (intracellular)
   Genes: SynRCC307_0838 or SynRCC307_1369

2. Phosphoribosyl-ATP pyrophosphohydrolase, EC 3.6.1.31
   H(+) + diphosphate(3-) + 1-(5-phosphoribosyl)-5'-AMP <-> 1-(5-phospho-D-ribosyl)-ATP + H2O  (intracellular)
   Genes: SynRCC307_1619

3. 5-Amino-2-oxopentanoate:2-oxoglutarate aminotransferase, EC 2.6.1.9
   3-(imidazol-4-yl)-2-oxopropyl phosphate(2-) + L-glutamate <-> L-histidinol phosphate(1-) + 2-oxoglutarate  (intracellular)
   Genes: SynRCC307_2242

4. D-erythro-1-(Imidazol-4-yl)glycerol 3-phosphate hydro-lyase, EC 4.2.1.19
   3-(imidazol-4-yl)-2-oxopropyl phosphate(2-) + H2O <-> D-erythro-1-(imidazol-4-yl)glycerol 3-phosphate(2-)  (intracellular)
   Genes: SynRCC307_2290

5. R04558, EC 2.4.2.-, 4.1.3.-
   H(+) + D-erythro-1-(imidazol-4-yl)glycerol 3-phosphate(2-) + 5-amino-1-(5-phospho-D-ribosyl)imidazole-4-carboxamide(2-) + L-glutamate <-> 5-[(5-phospho-1-deoxy-D-ribulos-1-ylimino)methylamino]-1-(5-phospho-D-ribosyl)imidazole-4-carboxamide + L-glutamine zwitterion  (intracellular)
   Genes: SynRCC307_0579 or SynRCC307_0736

6. N-(5'-Phospho-D-ribosylformimino)-5-amino-1- (5''-phospho-D-ribosyl)-4-imidazolecarboxamide ketol-isomerase, EC 5.3.1.16
   1-(5-phospho-D-ribosyl)-5-[(5-phospho-D-ribosylamino)methylideneamino]imidazole-4-carboxamide(4-) <-> 5-[(5-phospho-1-deoxy-D-ribulos-1-ylimino)methylamino]-1-(5-phospho-D-ribosyl)imidazole-4-carboxamide  (intracellular)
   Genes: SynRCC307_1010

7. 1-(5-phospho-D-ribosyl)-AMP 1,6-hydrolase, EC 3.5.4.19
   1-(5-phospho-D-ribosyl)-5-[(5-phospho-D-ribosylamino)methylideneamino]imidazole-4-carboxamide(4-) <-> 1-(5-phosphoribosyl)-5'-AMP + H2O  (intracellular)
   Genes: SynRCC307_1619

8. N-Formyl-L-aspartate amidohydrolase, EC 3.5.1.15, 3.5.1.8
   H2O + N-formyl-L-aspartate(2-) <-> formate + L-aspartate(1-)  (intracellular)
   Genes: SynRCC307_0357

9. S-adenosyl-L-methionine:L-histidine N-methyltransferase, EC 2.1.1.-
   H(+) + S-adenosyl-L-homocysteine + N(pros)-methyl-L-histidine <-> L-histidine zwitterion + S-adenosyl-L-methionine  (intracellular)
   Genes: SynRCC307_1222 or SynRCC307_2269

10. L-histidinal:NAD+ oxidoreductase, EC 1.1.1.23
   H2O + L-histidinal + NAD(+) <-> 2 H(+) + NADH(2-) + L-histidine zwitterion  (intracellular)
   Genes: SynRCC307_1962

11. Imidazole acetaldehyde:NAD+ oxidoreductase, EC 1.2.1.3
   2 H(+) + NADH(2-) + imidazole-4-acetate <-> imidazole-4-acetaldehyde + H2O + NAD(+)  (intracellular)
   Genes: SynRCC307_0455

12. L-Histidinol:NAD+ oxidoreductase, EC 1.1.1.23
   H(+) + NADH(2-) + L-histidinal <-> L-histidinol(1+) + NAD(+)  (intracellular)
   Genes: SynRCC307_1962

Subsystem: Histidine metabolism